Cysteine and methionine metabolism - Wolbachia endosymbiont of Drosophila aff. chauvacae BK-2020
KEGG pathway wedc00270
Organism: Wolbachia endosymbiont of Drosophila aff. chauvacae BK-2020 (Prokaryotes > Bacteria > Alphaproteobacteria > Wolbachia)
Derived from the reference map by orthology, which does not show that the pathway is active here.
Class: Metabolism > Amino acid metabolism

Reactions
L-Methionine => S-Adenosyl-L-methionine. Orthophosphate + Diphosphate + S-Adenosyl-L-methionine <=> ATP + L-Methionine + H2O (R00177, EC 2.5.1.6). Catalysed by S-adenosylmethionine synthetase: metK (R0F62_00170).
L-Aspartate => 4-Phospho-L-aspartate. ATP + L-Aspartate <=> ADP + 4-Phospho-L-aspartate (R00480, EC 2.7.2.4). Catalysed by aspartate kinase: R0F62_02670.
4-Phospho-L-aspartate => L-Aspartate 4-semialdehyde. L-Aspartate 4-semialdehyde + Orthophosphate + NADP+ <=> 4-Phospho-L-aspartate + NADPH + H+ (R02291, EC 1.2.1.11). Catalysed by aspartate-semialdehyde dehydrogenase: R0F62_02700.
(S)-2-Aminobutanoate => gamma-L-Glutamyl-L-2-aminobutyrate. ATP + L-Glutamate + (S)-2-Aminobutanoate <=> ADP + Orthophosphate + gamma-L-Glutamyl-L-2-aminobutyrate (R10993, EC 6.3.2.2). Catalysed by glutamate---cysteine ligase: gshA (R0F62_01490).
gamma-L-Glutamyl-L-2-aminobutyrate => Ophthalmate. ATP + gamma-L-Glutamyl-L-2-aminobutyrate + Glycine <=> ADP + Orthophosphate + Ophthalmate (R10994, EC 6.3.2.3). Catalysed by glutathione synthase: gshB (R0F62_04475).
3-Sulfino-L-alanine => 3-Sulfinylpyruvate. 3-Sulfino-L-alanine + 2-Oxoglutarate <=> 3-Sulfinylpyruvate + L-Glutamate (R02619, EC 2.6.1.1). Catalysed by aspartate aminotransferase: R0F62_02270.
L-Cysteine <=> Mercaptopyruvate. L-Cysteine + 2-Oxoglutarate <=> Mercaptopyruvate + Glutamate (R00896, EC 2.6.1.1). Catalysed by aspartate aminotransferase: R0F62_02270.
L-Cysteate <=> 3-Sulfopyruvate. L-Cysteate + 2-Oxoglutarate <=> 3-Sulfopyruvate + L-Glutamate (R02433, EC 2.6.1.1). Catalysed by aspartate aminotransferase: R0F62_02270.
(2R)-3-Sulfolactate <=> 3-Sulfopyruvate. (2R)-3-Sulfolactate + NAD+ <=> 3-Sulfopyruvate + NADH + H+ (R07136, EC 1.1.1.37). Catalysed by malate dehydrogenase: mdh (R0F62_01820).
